Riboflavin metabolism in Culturomica massiliensis (metagenomic species pangenome msp_0184)
Subsystem of Gut microbiome atlas model msp_0184, a genome-scale metabolic model of Culturomica massiliensis (metagenomic species pangenome msp_0184). It holds 11 reactions.
The model file names no subsystems; reactions are grouped by the subsystem or pathway that their identifiers have in BiGG, VMH, KEGG or MetaCyc, so a group may be only a fragment of its pathway.

1. GTP 7,8-8,9-dihydrolase (pyrophosphate-forming) (rxn00300), EC 3.5.4.25
   3 H2O + GTP -> PPi + Formate + H+ + 2,5-Diamino-6-(5'-phosphoribosylamino)-4-pyrimidineone  (cytosol)

2. 2,5-Diamino-6-hydroxy-4-(5-phosphoribosylamino)-pyrimidine (rxn02475), EC 3.5.4.26
   H2O + H+ + 2,5-Diamino-6-(5'-phosphoribosylamino)-4-pyrimidineone -> NH3 + 5-Amino-6--5-phosphoribosylaminouracil  (cytosol)

3. 5-amino-6-(5-phosphoribitylamino)uracil:NADP+ 1'-oxidoreductase (rxn02474), EC 1.1.1.193
   NADPH + H+ + 5-Amino-6--5-phosphoribosylaminouracil -> NADP + 5-Amino-6--5-phosphoribitylaminouracil  (cytosol)

4. pyrimidine phosphatase (rxn05039), EC 3.1.3.-
   H2O + 5-Amino-6--5-phosphoribitylaminouracil -> Phosphate + H+ + 4--1-D-Ribitylamino-5-aminouracil  (cytosol)

5. 6,7-Dimethyl-8-(1-D-ribityl)lumazine:6,7-dimethyl-8-(1-D-ribityl) (rxn03080), EC 2.5.1.9
   4--1-D-Ribitylamino-5-aminouracil + 3-4-dihydroxy-2-butanone4-phosphate <-> 2 H2O + Phosphate + H+ + 6-7-Dimethyl-8--1-D-ribityllumazine  (cytosol)

6. 6,7-Dimethyl-8-(1-D-ribityl)lumazine:6,7-dimethyl-8-(1-D-ribityl) (rxn00048), EC 2.5.1.9
   2 6-7-Dimethyl-8--1-D-ribityllumazine -> Riboflavin + 4--1-D-Ribitylamino-5-aminouracil  (cytosol)

7. ATP:riboflavin 5'-phosphotransferase (rxn00392), EC 2.7.1.26
   ATP + Riboflavin -> ADP + FMN  (cytosol)

8. FAD nucleotidohydrolase (rxn00121), EC 3.6.1.9, 3.6.1.18
   AMP + FMN -> H2O + FAD  (cytosol)

9. ATP:FMN adenylyltransferase (rxn00122), EC 2.7.7.2
   ATP + FMN -> PPi + FAD  (cytosol)

10. Riboflavin-5-phosphate phosphohydrolase (acid optimum) (rxn00391), EC 3.1.3.2
   H2O + FMN -> Phosphate + H+ + Riboflavin  (cytosol)

11. 3,4-Dihydroxy-2-butanone 4-phosphate synthase (rxn05040), EC 4.1.99.12
   D-Ribulose5-phosphate -> Formate + H+ + 3-4-dihydroxy-2-butanone4-phosphate  (cytosol)